One subsystem of PlantCoreMetabolism v1.3.0 (cropsinsilico/tissue-specific-FBA-models), a genome-scale metabolic model of an organism or community that the file does not name: 3 reactions.

1. ALLYSINE-DEHYDROG-RXN:NIL, EC 1.2.1.31
   NAD + H2O + Allysine => CPD-468 + 2 H+ + NADH  (cytoplasm)

2. 2-AMINOADIPATE-AMINOTRANSFERASE-RXN:2-aminoadipate aminotransferase, EC 2.6.1.39
   2-KETOGLUTARATE + CPD-468 => L-Glutamate + 2K-ADIPATE  (cytoplasm)

3. 2-KETO-ADIPATE-DEHYDROG-RXN:NIL
   NAD + 2K-ADIPATE + CO-A => GLUTARYL-COA + CARBON-DIOXIDE + NADH  (mitochondrion)

Subsystem: lysine degradation II